# Cardiolipin Biosynthesis CL(i-14:0/15:0/18:2(9Z,11Z)/i-24:0) (SMP0233043, PW234788)

Organism: Homo sapiens
Category: Metabolite Pathway / Metabolic

## Reactions among these elements
1. Dihydroxyacetone phosphate + NADH => Glycerol 3-phosphate + NAD; catalysed by Glycerol-3-phosphate dehydrogenase [NAD(+)], cytoplasmic (GPD1)
2. Isotetradecanoyl-CoA + Glycerol 3-phosphate => Coenzyme A + LysoPA(i-14:0/0:0); catalysed by Glycerol-3-phosphate acyltransferase (GPAM)

## Proteins
Glycerol-3-phosphate dehydrogenase [NAD(+)], cytoplasmic (GPD1, P21695); 1-Acyl-sn-glycerol-3-phosphate acyltransferase epsilon (AGPAT5, Q9NUQ2); Phosphatidate cytidylyltransferase 2 (CDS2, O95674); CDP-diacylglycerol--glycerol-3-phosphate 3-phosphatidyltransferase, mitochondrial (PGS1, Q32NB8); Phosphatidylglycerophosphatase and protein-tyrosine phosphatase 1 (PTPMT1, Q8WUK0); Cardiolipin synthase (CRLS1, Q9UJA2); Glycerol-3-phosphate acyltransferase

## Genes in the diagram
GPAM

## Metabolites
CDP-DG(18:2(9Z,11Z)/i-24:0); Coenzyme A; Cytidine monophosphate; Cytidine triphosphate; Dihydroxyacetone phosphate; Glycerol 3-phosphate; Hydrogen Ion; Isotetradecanoyl-CoA; LysoPA(i-14:0/0:0); NAD; NADH; Pentadecanoyl-CoA; PG(16:0/16:0); Phosphate; Pyrophosphate; Water

## Description
Cardiolipin (CL) is an important component of the inner mitochondrial membrane where it constitutes about 20% of the total lipid composition. It is essential for the optimal function of numerous enzymes that are involved in mitochondrial energy metabolism (Wikipedia). Cardiolipin biosynthesis occurs mainly in the mitochondria, but there also exists an alternative synthesis route for CDP-diacylglycerol that takes place in the endoplasmic reticulum. This second route may supplement this pathway. All membrane-localized enzymes are coloured dark green in the image. First, dihydroxyacetone phosphate (or glycerone phosphate) from glycolysis is used by the cytosolic enzyme glycerol-3-phosphate dehydrogenase [NAD(+)] to synthesize sn-glycerol 3-phosphate. Second, the mitochondrial outer membrane enzyme glycerol-3-phosphate acyltransferase esterifies an acyl-group to the sn-1 position of sn-glycerol 3-phosphate to form 1-acyl-sn-glycerol 3-phosphate (lysophosphatidic acid or LPA). Third, the enzyme 1-acyl-sn-glycerol-3-phosphate acyltransferase converts LPA into phosphatidic acid (PA or 1,2-diacyl-sn-glycerol 3-phosphate) by esterifying an acyl-group to the sn-2 position of the glycerol backbone. PA is then transferred to the inner mitochondrial membrane to continue cardiolipin synthesis. Fourth, magnesium-dependent phosphatidate cytidylyltransferase catalyzes the conversion of PA into CDP-diacylglycerol. Fifth, CDP-diacylglycerol--glycerol-3-phosphate 3-phosphatidyltransferase synthesizes phosphatidylglycerophosphate (PGP). Sixth, phosphatidylglycerophosphatase and protein-tyrosine phosphatase dephosphorylates PGP to form phosphatidylglycerol (PG). Last, cardiolipin synthase catalyzes the synthesis of cardiolipin by transferring a phosphatidyl group from a second CDP-diacylglycerol to PG. It requires a divalent metal cation cofactor.

## References
PMID 16678169, PMID 21173190, PMID 22409430, PMID 16460752, PMID 24549054, PMID 7772607, PMID 14702039, PMID 17974005